# De Novo Triacylglycerol Biosynthesis TG(18:1(11Z)/18:3(9Z,12Z,15Z)/18:1(9Z)) (SMP0022030, PW022905)

Organism: Homo sapiens
Category: Metabolic

## Steps
1. NADH + Dihydroxyacetone phosphate + Hydrogen Ion => NAD + Glycerol 3-phosphate; catalyst: Glycerol-3-phosphate dehydrogenase [NAD(+)], cytoplasmic (GPD1)
2. Glycerol 3-phosphate + cis-Vaccenoyl-CoA => Coenzyme A + LPA(18:1(11Z)/0:0); catalyst: Glycerol-3-phosphate acyltransferase 1, mitochondrial (GPAM)
3. alpha-Linolenoyl-CoA + LPA(18:1(11Z)/0:0) => Coenzyme A + PA(18:1(11Z)/18:3(9Z,12Z,15Z)); catalyst: 1-acyl-sn-glycerol-3-phosphate acyltransferase alpha (AGPAT1)
4. Water + PA(18:1(11Z)/18:3(9Z,12Z,15Z)) => DG(18:1(11Z)/18:3(9Z,12Z,15Z)/0:0) + Phosphate; catalyst: Phosphatidate phosphatase LPIN1 (LPIN1)
5. DG(18:1(11Z)/18:3(9Z,12Z,15Z)/0:0) + Oleoyl-CoA => Coenzyme A + TG(18:1(11Z)/18:3(9Z,12Z,15Z)/18:1(9Z)); catalyst: Diacylglycerol O-acyltransferase 1 (DGAT1)

## Linked pathways
Glycolysis via Dihydroxyacetone phosphate

## Proteins
Glycerol-3-phosphate acyltransferase 1, mitochondrial (GPAM, Q9HCL2); Glycerol-3-phosphate dehydrogenase [NAD(+)], cytoplasmic (GPD1, P21695); 1-acyl-sn-glycerol-3-phosphate acyltransferase alpha (AGPAT1, Q99943); Diacylglycerol O-acyltransferase 1 (DGAT1, O75907); Phosphatidate phosphatase LPIN1 (LPIN1, Q14693)

## Metabolites
Coenzyme A; DG(18:1(11Z)/18:3(9Z,12Z,15Z)/0:0); Dihydroxyacetone phosphate; Glycerol 3-phosphate; Hydrogen Ion; LPA(18:1(11Z)/0:0); NAD; NADH; Oleoyl-CoA; PA(18:1(11Z)/18:3(9Z,12Z,15Z)); Phosphate; TG(18:1(11Z)/18:3(9Z,12Z,15Z)/18:1(9Z)); Water; alpha-Linolenoyl-CoA; cis-Vaccenoyl-CoA

## Description
A triglyceride (TG, triacylglycerol, TAG, or triacylglyceride) is an ester derived from glycerol and three fatty acids. Triglycerides are the main constituents of body fat in humans and other animals, as well as vegetable fat. They are also present in the blood to enable the bidirectional transference of adipose fat and blood glucose from the liver, and are a major component of human skin oils. (Wikipedia) De novo biosynthesis of triglycerides is also known as the phosphatidic acid pathway, and it is mainly associated with the liver and adipose tissue. All membrane-localized enzymes are coloured dark green in the image. First, dihydroxyacetone phosphate (or glycerone phosphate) from glycolysis is used by the cytosolic enzyme glycerol-3-phosphate dehydrogenase [NAD(+)] to synthesize sn-glycerol 3-phosphate. Second, the mitochondrial outer membrane enzyme glycerol-3-phosphate acyltransferase esterifies an acyl-group to the sn-1 position of sn-glycerol 3-phosphate to form 1-acyl-sn-glycerol 3-phosphate (lysophosphatidic acid or LPA). The next three steps are localized to the endoplasmic reticulum membrane. The enzyme 1-acyl-sn-glycerol-3-phosphate acyltransferase converts LPA into phosphatidic acid (1,2-diacyl-sn-glycerol 3-phosphate) by esterifying an acyl-group to the sn-2 position of the glycerol backbone. Next, magnesium-dependent phosphatidate phosphatase catalyzes the conversion of phosphatidic acid into diacylglycerol. Last, the enzyme diacylglycerol O-acyltransferase synthesizes triacylglycerol from diacylglycerol and a fatty acyl-CoA.

## References
PMID 18238778, PMID 21873652, PMID 16214399, PMID 8944226, PMID 24549054, PMID 7772607, PMID 14702039, PMID 17974005